SRR22360815_bin.4 (ParkinsonLab/Chicken_microbiome): ethylene glycol degradation
Organism: an organism or community that the file does not name
4 reactions and 1 gene.

1. 1,2-Ethanediol:NAD+ oxidoreductase, EC 1.1.1.77
   NAD + 1,2-Ethanediol ⇌ H+ + NADH + Glycolaldehyde  (cytosol)
   Genes: k141_55619_2789_3931

2. Propane-1,2-diol:NAD+ oxidoreductase, EC 1.1.1.77
   NAD + 1,2-Propanediol ⇌ H+ + NADH + L-Lactaldehyde  (cytosol)
   Genes: k141_55619_2789_3931

3. (S)-Propane-1,2-diol:NAD+ oxidoreductase, EC 1.1.1.77
   NAD + (2S)-propane-1,2-diol ⇌ H+ + NADH + L-Lactaldehyde  (cytosol)
   Genes: k141_55619_2789_3931

4. (R)-Propane-1,2-diol:NAD+ oxidoreductase, EC 1.1.1.77
   NAD + (R)-1,2-Propanediol ⇌ H+ + NADH + D-Lactaldehyde  (cytosol)
   Genes: k141_55619_2789_3931